One subsystem of Gut microbiome atlas model msp_1344c, a genome-scale metabolic model of Bacteroides acidifaciens (metagenomic species pangenome msp_1344c): 10 reactions.
The model file names no subsystems; reactions are grouped by the subsystem or pathway that their identifiers have in BiGG, VMH, KEGG or MetaCyc, so a group may be only a fragment of its pathway.

- ATP + Oxaloacetate + H+ => ADP + CO2 + Phosphoenolpyruvate in the cytosol. ATP:oxaloacetate carboxy-lyase (transphosphorylating) (EC 4.1.1.49), no gene assigned.
- ADP + Phosphoenolpyruvate => ATP + Pyruvate in the cytosol. ATP:pyruvate O2-phosphotransferase (EC 2.7.1.40), no gene assigned.
- Pyruvate + TPP + H+ => CO2 + 2-Hydroxyethyl-ThPP in the cytosol. pyruvate:thiamin diphosphate acetaldehydetransferase (EC 1.2.4.1, 2.2.1.6, 4.1.1.1), no gene assigned.
- 2-Phospho-D-glycerate <=> H2O + Phosphoenolpyruvate in the cytosol. 2-Phospho-D-glycerate hydro-lyase (EC 4.2.1.11), no gene assigned.
- Glucose-1-phosphate <=> D-glucose-6-phosphate in the cytosol. alpha-D-Glucose 1-phosphate 1,6-phosphomutase (EC 5.4.2.2, 5.4.2.5), no gene assigned.
- D-glucose-6-phosphate <=> beta-D-Glucose 6-phosphate in the cytosol. alpha-D-Glucose 6-phosphate ketol-isomerase (EC 5.1.3.15, 5.3.1.9), no gene assigned.
- beta-D-Glucose 6-phosphate <=> D-fructose-6-phosphate in the cytosol. beta-D-Glucose 6-phosphate ketol-isomerase (EC 5.3.1.9), no gene assigned.
- Glyceraldehyde3-phosphate <=> Glycerone-phosphate in the cytosol. D-Glyceraldehyde-3-phosphate ketol-isomerase (EC 5.3.1.1), no gene assigned.
- 2-Phospho-D-glycerate <=> 3-Phosphoglycerate in the cytosol. 2-Phospho-D-glycerate 2,3-phosphomutase (EC 5.4.2.1, 5.4.2.4), no gene assigned.
- ATP + beta-D-Glucose => ADP + beta-D-Glucose 6-phosphate in the cytosol. ATP:D-glucose 6-phosphotransferase (EC 2.7.1.1, 2.7.1.2), no gene assigned.

Subsystem: Glycolysis / Gluconeogenesis